Glyoxylate and dicarboxylate metabolism in an organism or community that the file does not name
Subsystem of SRR9222132.asm1 (Gibbons-Lab/2021_microbiome_course_data), a genome-scale metabolic model of an organism or community that the file does not name. It holds 3 reactions and 3 genes.
The model file names no subsystems; reactions are grouped by the subsystem or pathway that their identifiers have in BiGG, VMH, KEGG or MetaCyc, so a group may be only a fragment of its pathway.

1. 2-dehydro-3-deoxy-phosphogluconate aldolase, EC 4.1.3.16, 4.1.3.42
   4 Hydroxy 2 oxoglutarate <-> Glyoxylate + Pyruvate  (cytosol)

2. Glyoxylate oxidase
   Glyoxylate + H2O + NAD+ -> 2 H+ + NADH + Oxalate  (cytosol)
   Genes: k141_11_82

3. (3R)-3-Hydroxybutanoyl-CoA hydro-lyase, EC 4.2.1.55
   (R)-3-Hydroxybutyryl-CoA <-> Crotonoyl-CoA + H2O  (cytosol)
   Genes: k141_75_69 or k141_75_70